# Polyketide sugar unit biosynthesis - Magnetospirillum gryphiswaldense MSR-1 v2
KEGG pathway mgy00523
Organism: Magnetospirillum gryphiswaldense MSR-1 v2 (Prokaryotes > Bacteria > Alphaproteobacteria > Magnetospirillum)
Genes are placed on KEGG's reference pathway by orthology. The organism may not use every step.
Only part of this genome's gene assignments is listed here.
Class: Metabolism > Metabolism of terpenoids and polyketides

[dTDP-L-Rha biosynthesis, Glc-1P => dTDP-L-Rha (module M00793, partly present)]
1. D-Glucose 1-phosphate => dTDP-glucose. dTTP + D-Glucose 1-phosphate <=> Diphosphate + dTDP-glucose (R02328, EC 2.7.7.24). Catalysed by glucose-1-phosphate thymidylyltransferase: rmlA (MGMSRv2__4206).
2. dTDP-glucose => dTDP-4-oxo-6-deoxy-D-glucose. dTDP-glucose <=> dTDP-4-oxo-6-deoxy-D-glucose + H2O (R06513, EC 4.2.1.46). Catalysed by dTDP-glucose 4,6-dehydratase: rfbB (MGMSRv2__1852).
3. dTDP-4-oxo-6-deoxy-D-glucose <=> dTDP-4-dehydro-beta-L-rhamnose (R06514, EC 5.1.3.13). Catalysed by dTDP-4-dehydrorhamnose 3,5-epimerase: MGMSRv2__3397, rfbC (MGMSRv2__4177).
4. dTDP-4-dehydro-beta-L-rhamnose => dTDP-L-rhamnose. Reaction R02777.
